Zea_mays_SEED_model (pascalschlaepferprivate/fba_model_tests): genome-scale metabolic model of an organism or community that the file does not name
File Test_Maize_model.sbml in the GitHub repository pascalschlaepferprivate/fba_model_tests.

The model has 1086 reactions, 1154 metabolites and 1 genes. Metabolites by compartment: stroma_0 347, cytosol_0 325, mitochondria_0 168, peroxisome_0 118, endoplasmic_Reticulum_0 62, nucleus_0 54, extracellular_0 30, vacuole_0 24, Golgi_0 13, cell_Wall_0 12, mitochondria_IMMem_0 1.
The model file names no subsystems; reactions are grouped by the subsystem or pathway that their identifiers have in BiGG, VMH, KEGG or MetaCyc, so a group may be only a fragment of its pathway.

Subsystems (reactions, genes):
- Transport: 248, 0
- Pyrimidine metabolism: 59, 0
- Purine metabolism: 46, 0
- Glycolysis / Gluconeogenesis: 43, 0
- Reactions with no subsystem: 39, 0
- Phenylpropanoid biosynthesis: 32, 0
- Fatty acid biosynthesis: 25, 0
- Glycine, serine and threonine metabolism: 24, 0
- Terpenoid backbone biosynthesis: 24, 0
- Arginine and proline metabolism: 23, 0
- Alanine, aspartate and glutamate metabolism: 21, 0
- Ubiquinone and other terpenoid-quinone biosynthesis: 21, 1
- Nicotinate and nicotinamide metabolism: 20, 0
- Cysteine and methionine metabolism: 19, 0
- Phenylalanine, tyrosine and tryptophan biosynthesis: 19, 0
- Exchange and demand reactions: 18, 0
- Pentose phosphate pathway: 17, 0
- Citrate cycle (TCA cycle): 16, 0
- Glyoxylate and dicarboxylate metabolism: 15, 0
- Riboflavin metabolism: 15, 0
- Vitamin B6 metabolism: 14, 0
- One carbon pool by folate: 14, 0
- Folate biosynthesis: 14, 0
- superpathway of fatty acid biosynthesis II (plant): 12, 0
- Thiamine metabolism: 11, 0
- Starch and sucrose metabolism: 10, 0
- Histidine metabolism: 10, 0
- Pantothenate and CoA biosynthesis: 9, 0
- long-chain fatty acid activation: 9, 0
- Valine, leucine and isoleucine degradation: 9, 0
- Valine, leucine and isoleucine biosynthesis: 8, 0
- Carbon fixation in photosynthetic organisms: 7, 0
- Glutathione metabolism: 7, 0
- Phenylalanine metabolism: 7, 0
- suberin monomers biosynthesis: 6, 0
- C4 photosynthetic carbon assimilation cycle, NADP-ME type: 6, 0
- Cutin, suberine and wax biosynthesis: 6, 0
- fatty acid elongation -- saturated: 6, 0
- (aminomethyl)phosphonate degradation: 5, 0
- Pyruvate metabolism: 5, 0
- Lysine biosynthesis: 5, 0
- oleate biosynthesis I (plants): 5, 0
- oxygenic photosynthesis: 5, 0
- Pentose and glucuronate interconversions: 4, 0
- Sulfur metabolism: 4, 0
- Flavonoid biosynthesis: 4, 0
- C4 photosynthetic carbon assimilation cycle, NAD-ME type: 4, 0
- ubiquinol-9 biosynthesis (prokaryotic): 4, 0
- superpathway of branched chain amino acid biosynthesis: 4, 0
- NAD/NADH phosphorylation and dephosphorylation: 3, 0
- Nitrogen metabolism: 3, 0
- pyruvate fermentation to acetate and lactate I: 3, 0
- Cyanoamino acid metabolism: 3, 0
- Biotin metabolism: 3, 0
- ophiobolin F biosynthesis: 3, 0
- octane oxidation: 3, 0
- fatty acid salvage: 3, 0
- heterolactic fermentation: 3, 0
- phytyl diphosphate biosynthesis: 3, 0
- cis-vaccenate biosynthesis: 3, 0
- L-methionine biosynthesis I: 3, 0
- ubiquinol-9 biosynthesis (eukaryotic): 3, 0
- chlorophyll a biosynthesis II: 3, 0
- monolignol glucosides biosynthesis: 3, 0
- gamma-linolenate biosynthesis II (animals): 3, 0
- thioredoxin pathway: 3, 0
- C4 photosynthetic carbon assimilation cycle, PEPCK type: 3, 0
- itaconate biosynthesis I: 3, 0
- Fatty Acid Degradation: 2, 0
- Glycerophospholipid metabolism: 2, 0
- L-valine degradation I: 2, 0
- Amino sugar and nucleotide sugar metabolism: 2, 0
- L-leucine degradation I: 2, 0
- Galactose metabolism: 2, 0
- Ascorbate and aldarate metabolism: 2, 0
- Fructose and mannose metabolism: 2, 0
- biotin biosynthesis I: 2, 0
- L-isoleucine degradation I: 2, 0
- superpathway of purine nucleotides de novo biosynthesis II: 2, 0
- pyrimidine deoxyribonucleotides de novo biosynthesis III: 2, 0
- L-methionine biosynthesis II (plants): 2, 0
- superpathway of ammonia assimilation (plants): 2, 0
- pyridoxal 5'-phosphate biosynthesis II: 2, 0
- phylloquinol biosynthesis: 2, 0
- cutin biosynthesis: 2, 0
- thiazole biosynthesis III (eukaryotes): 2, 0
- assimilatory sulfate reduction II: 2, 0
- ribose phosphorylation: 2, 0
- sucrose degradation II (sucrose synthase): 2, 0
- pyruvate fermentation to ethanol II: 1, 0
- superpathway of chorismate metabolism: 1, 0
- S-methyl-L-methionine cycle: 1, 0
- Fatty acid elongation: 1, 0
- N-glucosylnicotinate metabolism: 1, 0
- Synthesis and degradation of ketone bodies: 1, 0
- Tyrosine metabolism: 1, 0
- L-lysine biosynthesis I: 1, 0
- beta-Alanine metabolism: 1, 0
- superpathway of cytosolic glycolysis (plants), pyruvate dehydrogenase and TCA cycle: 1, 0
- ATP biosynthesis: 1, 0
- superpathway of histidine, purine, and pyrimidine biosynthesis: 1, 0
- sporopollenin precursors biosynthesis: 1, 0
- Biosynthesis of unsaturated fatty acids: 1, 0
- glycerol-3-phosphate to cytochrome bo oxidase electron transfer: 1, 0
- L-methionine salvage from L-homocysteine: 1, 0
- aerobic respiration I (cytochrome c): 1, 0
- nitrate reduction II (assimilatory): 1, 0
- mannitol degradation II: 1, 0
- mixed acid fermentation: 1, 0
- NADH repair: 1, 0
- NADPH repair (prokaryotes): 1, 0
- plastoquinol-9 biosynthesis I: 1, 0
- UDP-beta-L-arabinose biosynthesis II (from beta-L-arabinose): 1, 0
- luteolin biosynthesis: 1, 0
- pyridine nucleotide cycling (plants): 1, 0
- molybdenum cofactor biosynthesis: 1, 0
- methylerythritol phosphate pathway II: 1, 0
- 5'-deoxyadenosine degradation I: 1, 0

Biomass reaction Plant Leaf Core auto biomass: 30 H2O [cytosol_0] + 0.0001 NADPH [cytosol_0] + 0.766 UDP-xylose [cytosol_0] + 0.026 CTP [cytosol_0] + 0.2271 FRUCTOSE [cytosol_0] + 0.049 L-Methionine [cytosol_0] + 0.056 L-Asparagine [cytosol_0] + 0.161 L-Alanine [cytosol_0] + 0.026 dGTP [cytosol_0] + 0.000543 S-Adenosyl-L-methionine [cytosol_0] + 0.0001 BIOT [cytosol_0] + 0.0001 Tetrahydrofolate [cytosol_0] + 0.029 L-Cysteine [cytosol_0] + 0.0001 TPP [cytosol_0] + 0.026 dCTP [cytosol_0] + 0.037 L-Malate [cytosol_0] + 0.0003 NAD [cytosol_0] + 0.000155 Plastoquinol-9 [cytosol_0] + 0.03 TTP [cytosol_0] + 0.086 cis-Aconitate [cytosol_0] + 0.027 UTP [cytosol_0] + 0.127 L-Valine [cytosol_0] + 0.0377 beta-D-Ribofuranose [cytosol_0] + 30.027 ATP [cytosol_0] + 0.0001 5-Formyltetrahydrofolate [cytosol_0] + 0.096 L-Lysine [cytosol_0] + 0.21 Cl- [cytosol_0] + 0.000136 CoA [cytosol_0] + 0.55 4-Coumarate [cytosol_0] + 0.0001 FAD [cytosol_0] + 0.015 Oleate [cytosol_0] + 0.0001 5-Methyltetrahydrofolate [cytosol_0] + 0.15 Glycine [cytosol_0] + 0.0001 5-10-Methylenetetrahydrofolate [cytosol_0] + 0.083 L-Isoleucine [cytosol_0] + 0.096 L-Threonine [cytosol_0] + 0.13 Glycerol-3-phosphate [cytosol_0] + 0.000975 Phytonadiol [stroma_0] + 0.096 L-Proline [cytosol_0] + 0.03 dATP [cytosol_0] + 0.00013 NADP [cytosol_0] + 0.071 L-Glutamine [cytosol_0] + 0.026 GTP [cytosol_0] + 0.0001 2,3-dimethoxy-5-methyl-6-[(2E,6E,10E,14E,18E,22E,26E,30E)-3,7,11,15,19,23,27,31,35-nonamethylhexatriaconta-2,6,10,14,18,22,26,30,34-nonaen-1-yl]benzene-1,4-diol [cytosol_0] + 0.049 L-Tyrosine [cytosol_0] + 0.11 L-Arginine [cytosol_0] + 0.038 L-Histidine [cytosol_0] + 1.59 ALPHA-D-GLUCOSE [cytosol_0] + 0.074 L-Phenylalanine [cytosol_0] + 0.001 Phosphopantetheine [cytosol_0] + 0.1 L-Serine [cytosol_0] + 0.329 Palmitate [cytosol_0] + 0.13 L-Glutamate [cytosol_0] + 0.0001 10-Formyltetrahydrofolate [cytosol_0] + 0.0001 5-10-Methenyltetrahydrofolate [cytosol_0] + 0.024 L-Tryptophan [cytosol_0] + 0.011 ocdca [cytosol_0] + 0.013 Citrate [cytosol_0] + 0.307 K+ [cytosol_0] + 0.0001 Pyridoxal phosphate [cytosol_0] + 0.039 L-Lactate [cytosol_0] + 0.098 L-Aspartate [cytosol_0] + 0.172 L-Leucine [cytosol_0] + 0.0757 Oxaloacetate [cytosol_0] + 0.0001 FMN [cytosol_0] + 0.076 Ferulate [cytosol_0] + 0.00015 NADH [cytosol_0] => 0.218 PPi [cytosol_0] + 0.766 UDP [cytosol_0] + 30 ADP [cytosol_0] + 30 Phosphate [cytosol_0] + Biomass [cytosol_0] + 30 H+ [cytosol_0]

Biomass reaction Plant Leaf auto biomass: 0.00033 Vitamin E [cytosol_0] + 0.0003 NAD [cytosol_0] + 0.000155 Plastoquinol-9 [cytosol_0] + 0.03 TTP [cytosol_0] + 0.086 cis-Aconitate [cytosol_0] + 0.027 UTP [cytosol_0] + 30.027 ATP [cytosol_0] + 0.0377 beta-D-Ribofuranose [cytosol_0] + 0.127 L-Valine [cytosol_0] + 0.0001 5-Formyltetrahydrofolate [cytosol_0] + 0.096 L-Lysine [cytosol_0] + 0.21 Cl- [cytosol_0] + 0.000136 CoA [cytosol_0] + 30 H2O [cytosol_0] + 0.766 UDP-xylose [cytosol_0] + 0.0001 NADPH [cytosol_0] + 0.026 CTP [cytosol_0] + 0.2271 FRUCTOSE [cytosol_0] + 0.049 L-Methionine [cytosol_0] + 0.056 L-Asparagine [cytosol_0] + 0.161 L-Alanine [cytosol_0] + 0.026 dGTP [cytosol_0] + 0.000543 S-Adenosyl-L-methionine [cytosol_0] + 0.0001 Tetrahydrofolate [cytosol_0] + 0.0001 BIOT [cytosol_0] + 0.029 L-Cysteine [cytosol_0] + 0.0001 TPP [cytosol_0] + 0.026 dCTP [cytosol_0] + 0.037 L-Malate [cytosol_0] + 0.074 L-Phenylalanine [cytosol_0] + 0.1 L-Serine [cytosol_0] + 0.001 Phosphopantetheine [cytosol_0] + 0.329 Palmitate [cytosol_0] + 0.13 L-Glutamate [cytosol_0] + 0.0001 10-Formyltetrahydrofolate [cytosol_0] + 0.013 Citrate [cytosol_0] + 0.011 ocdca [cytosol_0] + 0.024 L-Tryptophan [cytosol_0] + 0.0001 5-10-Methenyltetrahydrofolate [cytosol_0] + 0.307 K+ [cytosol_0] + 0.0001 Pyridoxal phosphate [cytosol_0] + 0.039 L-Lactate [cytosol_0] + 0.098 L-Aspartate [cytosol_0] + 0.172 L-Leucine [cytosol_0] + 0.0757 Oxaloacetate [cytosol_0] + 0.0001 FMN [cytosol_0] + 0.0066 L-Ascorbate [cytosol_0] + 0.076 Ferulate [cytosol_0] + 0.00015 NADH [cytosol_0] + 0.55 4-Coumarate [cytosol_0] + 0.0001 FAD [cytosol_0] + 0.0001 5-Methyltetrahydrofolate [cytosol_0] + 0.015 Oleate [cytosol_0] + 0.0001 5-10-Methylenetetrahydrofolate [cytosol_0] + 0.15 Glycine [cytosol_0] + 0.083 L-Isoleucine [cytosol_0] + 0.096 L-Threonine [cytosol_0] + 0.000975 Phytonadiol [stroma_0] + 0.13 Glycerol-3-phosphate [cytosol_0] + 0.096 L-Proline [cytosol_0] + 0.03 dATP [cytosol_0] + 0.071 L-Glutamine [cytosol_0] + 0.00013 NADP [cytosol_0] + 0.0001 2,3-dimethoxy-5-methyl-6-[(2E,6E,10E,14E,18E,22E,26E,30E)-3,7,11,15,19,23,27,31,35-nonamethylhexatriaconta-2,6,10,14,18,22,26,30,34-nonaen-1-yl]benzene-1,4-diol [cytosol_0] + 0.026 GTP [cytosol_0] + 0.049 L-Tyrosine [cytosol_0] + 0.0026 beta-Carotene [cytosol_0] + 0.11 L-Arginine [cytosol_0] + 0.038 L-Histidine [cytosol_0] + 1.59 ALPHA-D-GLUCOSE [cytosol_0] => 30 Phosphate [cytosol_0] + Biomass [cytosol_0] + 0.218 PPi [cytosol_0] + 0.766 UDP [cytosol_0] + 30 ADP [cytosol_0] + 30 H+ [cytosol_0]